MetaCyc:pyrimidine ribonucleotides interconversion in an organism or community that the file does not name
Subsystem of Model Exported from COBRA Toolbox (emilpaulitz/PCM), a genome-scale metabolic model of an organism or community that the file does not name. It holds 4 reactions and 2 genes.

- Adenosine 5-triphosphate + Uridine 5-phosphate <=> Adenosine 5-diphosphate + Uridine diphosphate in the chloroplast. ATP:UMP phosphotransferase (EC 2.7.4.14, 2.7.4.22), encoded by At3g18680. Rhea 24400, 24401; KEGG R00158; MetaNetX MNXR188974.
- Adenosine 5-triphosphate + Cytidine 5-monophosphate <=> Adenosine 5-diphosphate + CDP in the chloroplast. ATP:CMP phosphotransferase (EC 2.7.4.14, 2.7.4.25), no gene assigned. Rhea 11600, 11601; KEGG R00512; MetaNetX MNXR190870. Imported from aragem model, gpr from Uniprot
- Adenosine 5-triphosphate + CDP => Adenosine 5-diphosphate + Cytidine triphosphate in the chloroplast. ATP:CDP phosphotransferase (EC 2.7.4.6), encoded by ATTanz_1_5G62780. Rhea 25237, 25238; KEGG R00570; MetaNetX MNXR188503.
- Adenosine 5-triphosphate + Uridine diphosphate => Adenosine 5-diphosphate + Uridine triphosphate in the chloroplast. ATP:UDP phosphotransferase (EC 2.7.4.6), encoded by ATTanz_1_5G62780. Rhea 25098, 25099; KEGG R00156; MetaNetX MNXR188501.